Selenocompound metabolism - Endozoicomonas sp. GU-1
KEGG pathway eng00450
Organism: Endozoicomonas sp. GU-1 (Prokaryotes > Bacteria > other Gammaproteobacteria > Endozoicomonas)
Derived from the reference map by orthology, which does not show that the pathway is active here.
Only part of this genome's gene assignments is listed here.
Class: Metabolism > Metabolism of other amino acids

[Reactions]
* L-Selenocysteine => L-Alanine + Hydrogen selenide. L-Selenocysteine + Reduced acceptor <=> Hydrogen selenide + L-Alanine + Acceptor (R03599, EC 4.4.1.16). Catalysed by cysteine desulfurase / selenocysteine lyase: O2T12_03995.
* Hydrogen selenide => Selenophosphoric acid. ATP + Hydrogen selenide + H2O <=> AMP + Selenophosphoric acid + Orthophosphate (R03595, EC 2.7.9.3). Catalysed by selenide, water dikinase: selD (O2T12_06105).
* Selenate => Adenylyl selenate. ATP + Selenate <=> Diphosphate + Adenylyl selenate (R04929, EC 2.7.7.4). Catalysed by bifunctional enzyme CysN/CysC: cysN (O2T12_21525); sulfate adenylyltransferase subunit 2: cysD (O2T12_21530).
* L-Selenocystathionine => Selenohomocysteine. L-Selenocystathionine + H2O <=> Selenohomocysteine + Ammonia + Pyruvate (R04941, EC 4.4.1.13). Catalysed by cysteine-S-conjugate beta-lyase: O2T12_18795.
* Selenohomocysteine => L-Selenomethionine. Selenohomocysteine + 5-Methyltetrahydropteroyltri-L-glutamate <=> L-Selenomethionine + Tetrahydropteroyltri-L-glutamate (R09365, EC 2.1.1.13, 2.1.1.14). Catalysed by 5-methyltetrahydrofolate--homocysteine methyltransferase: metH (O2T12_12370); 5-methyltetrahydropteroyltriglutamate--homocysteine methyltransferase: metE (O2T12_20680).
* L-Selenomethionine => Selenomethionyl-tRNA(Met). ATP + L-Selenomethionine + tRNA(Met) <=> AMP + Diphosphate + Selenomethionyl-tRNA(Met) (R04773, EC 6.1.1.10). Catalysed by methionyl-tRNA synthetase: metG (O2T12_08365).
* Selenite => Hydrogen selenide. Hydrogen selenide + 3 NADP+ + 3 H2O <=> Selenite + 3 NADPH + 5 H+ (R03596, EC 1.8.1.9). Catalysed by thioredoxin reductase (NADPH): trxB (O2T12_05975).
* Methylselenic acid => Methaneselenol. 2 NADPH + 2 H+ + Methylselenic acid <=> 2 NADP+ + 2 H2O + Methaneselenol (R09372, EC 1.8.1.9). Catalysed by thioredoxin reductase (NADPH): trxB.
